A KEGG organism pathway
Organism: Rhodococcus sp. p52 (Prokaryotes > Bacteria > Actinomycetota > Rhodococcus)
Genes are placed on KEGG's reference pathway by orthology. The organism may not use every step.
Only part of this genome's gene assignments is listed here.

## Reaction sequence 1
1) L-Aspartate => 4-Phospho-L-aspartate. ATP + L-Aspartate <=> ADP + 4-Phospho-L-aspartate (R00480, EC 2.7.2.4). Catalysed by aspartate kinase: IM25_08195.
2) 4-Phospho-L-aspartate => L-Aspartate 4-semialdehyde. L-Aspartate 4-semialdehyde + Orthophosphate + NADP+ <=> 4-Phospho-L-aspartate + NADPH + H+ (R02291, EC 1.2.1.11). Catalysed by aspartate-semialdehyde dehydrogenase: IM25_08200.
3) L-Aspartate 4-semialdehyde <=> L-Homoserine. L-Homoserine + NAD+ <=> L-Aspartate 4-semialdehyde + NADH + H+ (R01773, EC 1.1.1.3). Catalysed by homoserine dehydrogenase: IM25_13855. Alternatively: L-Homoserine + NADP+ <=> L-Aspartate 4-semialdehyde + NADPH + H+ (R01775, EC 1.1.1.3). Catalysed by homoserine dehydrogenase: IM25_13855.
4) L-Homoserine => O-Phospho-L-homoserine. ATP + L-Homoserine <=> ADP + O-Phospho-L-homoserine (R01771, EC 2.7.1.39). Catalysed by homoserine kinase: IM25_13865.
5) O-Phospho-L-homoserine => L-Threonine. O-Phospho-L-homoserine + H2O <=> L-Threonine + Orthophosphate (R01466, EC 4.2.3.1). Catalysed by threonine synthase: IM25_13860.

## Reaction sequence 2
1) L-Aspartate => 4-Phospho-L-aspartate. Reaction R00480 (IM25_08195), as in step 1 of reaction sequence 1.
2) 4-Phospho-L-aspartate => L-Aspartate 4-semialdehyde. Reaction R02291 (IM25_08200), as in step 2 of reaction sequence 1.
3) L-Aspartate 4-semialdehyde => L-2,4-Diaminobutanoate. L-Glutamate + L-Aspartate 4-semialdehyde <=> 2-Oxoglutarate + L-2,4-Diaminobutanoate (R06977, EC 2.6.1.76). Catalysed by diaminobutyrate-2-oxoglutarate transaminase: IM25_14795.
4) L-2,4-Diaminobutanoate => N(gamma)-Acetyldiaminobutyrate. L-2,4-Diaminobutanoate + Acetyl-CoA <=> N(gamma)-Acetyldiaminobutyrate + CoA (R06978, EC 2.3.1.178). Catalysed by L-2,4-diaminobutyric acid acetyltransferase: IM25_14800.
5) N(gamma)-Acetyldiaminobutyrate => Ectoine. N(gamma)-Acetyldiaminobutyrate <=> H2O + Ectoine (R06979, EC 4.2.1.108). Catalysed by L-ectoine synthase: ectC (IM25_14790).

## Reaction sequence 3
1) 3-Phospho-D-glycerate <=> 3-Phosphonooxypyruvate. 3-Phospho-D-glycerate + NAD+ <=> 3-Phosphonooxypyruvate + NADH + H+ (R01513, EC 1.1.1.95). Catalysed by D-3-phosphoglycerate dehydrogenase / 2-oxoglutarate reductase: IM25_20735.
2) 3-Phosphonooxypyruvate <=> O-Phospho-L-serine. O-Phospho-L-serine + 2-Oxoglutarate <=> 3-Phosphonooxypyruvate + L-Glutamate (R04173, EC 2.6.1.52). Catalysed by phosphoserine aminotransferase: IM25_10430.
3) O-Phospho-L-serine => L-Serine. O-Phospho-L-serine + H2O <=> L-Serine + Orthophosphate (R00582, EC 3.1.3.3). Catalysed by phosphoserine phosphatase: IM25_20980.

## Reaction sequence 4
1) Glycine + Lipoylprotein <=> [Protein]-S8-aminomethyldihydrolipoyllysine + CO2 (R03425, EC 1.4.4.2). Catalysed by glycine cleavage system P protein (glycine dehydrogenase): IM25_18660.
2) [Protein]-S8-aminomethyldihydrolipoyllysine + Tetrahydrofolate <=> Dihydrolipoylprotein + 5,10-Methylenetetrahydrofolate + Ammonia (R04125, EC 2.1.2.10). Catalysed by glycine cleavage system T protein (aminomethyltransferase): IM25_20050.
3) Dihydrolipoylprotein => Lipoylprotein. Dihydrolipoylprotein + NAD+ <=> Lipoylprotein + NADH + H+ (R03815, EC 1.8.1.4). Catalysed by dihydrolipoyl dehydrogenase: IM25_01670.
4) From the substrate of step 2: Glycine + Tetrahydrofolate => Ammonia + 5,10-Methylenetetrahydrofolate. Glycine + Tetrahydrofolate + NAD+ <=> 5,10-Methylenetetrahydrofolate + Ammonia + CO2 + NADH + H+ (R01221, EC 1.4.1.27). Catalysed by glycine cleavage system P protein (glycine dehydrogenase): IM25_18660; dihydrolipoyl dehydrogenase: IM25_01670; glycine cleavage system T protein (aminomethyltransferase): IM25_20050.

## Reaction sequence 5
1) L-Serine + L-Homocysteine => L-Cystathionine. L-Serine + L-Homocysteine <=> L-Cystathionine + H2O (R01290, EC 4.2.1.22). Catalysed by cystathionine beta-synthase: IM25_11555.
2) L-Cystathionine <=> L-Cysteine. L-Cystathionine + H2O <=> L-Cysteine + Ammonia + 2-Oxobutanoate (R01001, EC 4.4.1.1). Catalysed by cystathionine gamma-lyase: IM25_20645.

## Further reactions
* Glycine <=> L-Serine. 5,10-Methylenetetrahydrofolate + Glycine + H2O <=> Tetrahydrofolate + L-Serine (R00945, EC 2.1.2.1). Catalysed by glycine hydroxymethyltransferase: IM25_11625.
* L-Serine => Pyruvate. L-Serine <=> Pyruvate + Ammonia (R00220, EC 4.3.1.19). Catalysed by threonine dehydratase: IM25_19670.
* Ectoine => 5-Hydroxyectoine. Ectoine + 2-Oxoglutarate + Oxygen <=> 5-Hydroxyectoine + Succinate + CO2 (R08050, EC 1.14.11.55). Catalysed by ectoine hydroxylase: IM25_10150.
* L-Threonine => 2-Oxobutanoate. L-Threonine <=> 2-Oxobutanoate + Ammonia (R00996, EC 4.3.1.19). Catalysed by threonine dehydratase: IM25_19670.
* L-Serine => L-Cysteine. L-Serine + Hydrogen sulfide <=> L-Cysteine + H2O (R00891, EC 4.2.1.22). Catalysed by cystathionine beta-synthase: IM25_11555.
* L-Serine => Phosphatidylserine. CDP-diacylglycerol + L-Serine <=> CMP + Phosphatidylserine (R01800, EC 2.7.8.8). Catalysed by CDP-diacylglycerol---serine O-phosphatidyltransferase: IM25_01835.
* L-Serine => L-Tryptophan. L-Serine + Indoleglycerol phosphate <=> L-Tryptophan + D-Glyceraldehyde 3-phosphate + H2O (R02722, EC 4.2.1.20). Catalysed by tryptophan synthase alpha chain: IM25_19350; tryptophan synthase beta chain: IM25_19355; tryptophan synthase beta chain: IM25_12610.
* D-Glycerate => 2-Phospho-D-glycerate. D-Glycerate + ATP <=> 2-Phospho-D-glycerate + ADP (R08572, EC 2.7.1.165). Catalysed by glycerate 2-kinase: IM25_12685, IM25_16450.
* 2-Phospho-D-glycerate <=> 3-Phospho-D-glycerate (R01518, EC 5.4.2.11). Catalysed by 2,3-bisphosphoglycerate-dependent phosphoglycerate mutase: IM25_01280.

Name of this pathway: Glycine, serine and threonine metabolism - Rhodococcus sp. p52
KEGG pathway rhq00260
Class: Metabolism > Amino acid metabolism

## Modules complete in this genome
* Serine biosynthesis, glycerate-3P => serine (M00020)
* Ectoine biosynthesis, aspartate => ectoine (M00033)
* Cysteine biosynthesis, homocysteine + serine => cysteine (M00338)
* Threonine biosynthesis, aspartate => homoserine => threonine (M00018)
* Glycine cleavage system (M00621)
